Pathway: Sulfur relay system - Bradyrhizobium sp. I71
KEGG pathway brai04122
Organism: Bradyrhizobium sp. I71 (Prokaryotes > Bacteria > Alphaproteobacteria > Bradyrhizobium)
Projected from a reference pathway through KEGG orthologs, so not all of it need apply to this organism.
Only part of this genome's gene assignments is listed here.
Class: Genetic Information Processing > Folding, sorting and degradation

Genes
* mnmA (FJV43_10930): tRNA-uridine 2-sulfurtransferase [K00566; EC 2.8.1.13]
* thiS (FJV43_09695): sulfur carrier protein [K03154]
* moaC (FJV43_36915): cyclic pyranopterin monophosphate synthase [K03637; EC 4.6.1.17]
* moaB (FJV43_01810): molybdopterin adenylyltransferase [K03638; EC 2.7.7.75]
* moaB (FJV43_25745): molybdopterin adenylyltransferase [K03638; EC 2.7.7.75]
* moaA (FJV43_01765): GTP 3',8-cyclase [K03639; EC 4.1.99.22]
* moaA (FJV43_32035): GTP 3',8-cyclase [K03639; EC 4.1.99.22]
* moeB (FJV43_01830): molybdopterin-synthase adenylyltransferase [K21029; EC 2.7.7.80]
* moeB (FJV43_16075): molybdopterin-synthase adenylyltransferase [K21029; EC 2.7.7.80]
